Pathway: Carbon metabolism - Streptococcus thermophilus CNRZ1066
KEGG pathway stc01200
Organism: Streptococcus thermophilus CNRZ1066 (Prokaryotes > Bacteria > Bacilli > Streptococcus)
Derived from the reference map by orthology, which does not show that the pathway is active here.
Class: Pathway map

Carbon metabolism is the most basic aspect of life. This map presents an overall view of central carbon metabolism, where the number of carbons is shown for each compound denoted by a circle, excluding a cofactor (CoA, CoM, THF, or THMPT) that is replaced by an asterisk. The map contains carbon utilization pathways of glycolysis (map00010), pentose phosphate pathway (map00030), and citrate cycle (map00020), and six known carbon fixation pathways (map00710 and map00720) as well as some pathways of methane metabolism (map00680). The six carbon fixation pathways are: (1) reductive pentose phosphate cycle (Calvin cycle) in plants and cyanobacteria that perform oxygenic photosynthesis, (2) reductive citrate cycle in photosynthetic green sulfur bacteria and some chemolithoautotrophs, (3) 3-hydroxypropionate bi-cycle in photosynthetic green nonsulfur bacteria, two variants of 4-hydroxybutyrate pathways in Crenarchaeota called (4) hydroxypropionate-hydroxybutyrate cycle and (5) dicarboxylate-hydroxybutyrate cycle, and (6) reductive acetyl-CoA pathway in methanogenic bacteria.

Glycolysis (Embden-Meyerhof pathway), glucose => pyruvate (module M00001, complete in this genome)
(1) alpha-D-Glucose => alpha-D-Glucose 6-phosphate. ATP + alpha-D-Glucose <=> ADP + alpha-D-Glucose 6-phosphate (R01786, EC 2.7.1.2). Catalysed by glucokinase: glcK (str0728).
(2) alpha-D-Glucose 6-phosphate <=> D-Fructose 6-phosphate (R13199, EC 5.3.1.9). Catalysed by glucose-6-phosphate isomerase: pgi (str0194).
(3) D-Fructose 6-phosphate => D-Fructose 1,6-bisphosphate. ATP + D-Fructose 6-phosphate <=> ADP + D-Fructose 1,6-bisphosphate (R00756, EC 2.7.1.11). Catalysed by 6-phosphofructokinase 1: pfk (str1197).
(4) D-Fructose 1,6-bisphosphate <=> Glycerone phosphate + D-Glyceraldehyde 3-phosphate (R01068, EC 4.1.2.13). Catalysed by fructose-bisphosphate aldolase, class II: fba (str1899).
(5) Glycerone phosphate <=> D-Glyceraldehyde 3-phosphate. D-Glyceraldehyde 3-phosphate <=> Glycerone phosphate (R01015, EC 5.3.1.1). Catalysed by triosephosphate isomerase (TIM): tpi (str0488).
(6) D-Glyceraldehyde 3-phosphate <=> 3-Phospho-D-glyceroyl phosphate. D-Glyceraldehyde 3-phosphate + Orthophosphate + NAD+ <=> 3-Phospho-D-glyceroyl phosphate + NADH + H+ (R01061, EC 1.2.1.12). Catalysed by glyceraldehyde 3-phosphate dehydrogenase (phosphorylating): gapA1 (str1788).
(7) 3-Phospho-D-glyceroyl phosphate <=> 3-Phospho-D-glycerate. ATP + 3-Phospho-D-glycerate <=> ADP + 3-Phospho-D-glyceroyl phosphate (R01512, EC 2.7.2.3). Catalysed by phosphoglycerate kinase: pgk (str1782).
(8) 3-Phospho-D-glycerate <=> 2-Phospho-D-glycerate. 2-Phospho-D-glycerate <=> 3-Phospho-D-glycerate (R01518, EC 5.4.2.11). Catalysed by 2,3-bisphosphoglycerate-dependent phosphoglycerate mutase: gpmA (str1204).
(9) 2-Phospho-D-glycerate <=> Phosphoenolpyruvate. 2-Phospho-D-glycerate <=> Phosphoenolpyruvate + H2O (R00658, EC 4.2.1.11). Catalysed by enolase 1/2/3: eno (str0635).
(10) Phosphoenolpyruvate => Pyruvate. ATP + Pyruvate <=> ADP + Phosphoenolpyruvate (R00200, EC 2.7.1.40). Catalysed by pyruvate kinase: pyk (str1196).

Serine biosynthesis, glycerate-3P => serine (module M00020, complete in this genome)
(1) 3-Phospho-D-glycerate => 3-Phosphonooxypyruvate. 3-Phospho-D-glycerate + NAD+ <=> 3-Phosphonooxypyruvate + NADH + H+ (R01513, EC 1.1.1.95). Catalysed by D-3-phosphoglycerate dehydrogenase / 2-oxoglutarate reductase: serA (str1527).
(2) 3-Phosphonooxypyruvate => O-Phospho-L-serine. O-Phospho-L-serine + 2-Oxoglutarate <=> 3-Phosphonooxypyruvate + L-Glutamate (R04173, EC 2.6.1.52). Catalysed by phosphoserine aminotransferase: serC (str1529).
(3) O-Phospho-L-serine => L-Serine. O-Phospho-L-serine + H2O <=> L-Serine + Orthophosphate (R00582, EC 3.1.3.3). Catalysed by phosphoserine phosphatase: serB (str1519).

Citrate cycle, first carbon oxidation, oxaloacetate => 2-oxoglutarate (module M00010, complete in this genome)
(1) Oxaloacetate + Acetyl-CoA <=> Citrate. Citrate + CoA <=> Acetyl-CoA + H2O + Oxaloacetate (R00351, EC 2.3.3.5). Catalysed by 2-methylcitrate synthase: gltA (str1267).
(2) Citrate => Isocitrate. Citrate <=> cis-Aconitate + H2O (R01325, EC 4.2.1.3). Catalysed by aconitate hydratase A / 2-methylisocitrate dehydratase: citB (str1268). Then: Isocitrate <=> cis-Aconitate + H2O (R01900, EC 4.2.1.3). Catalysed by aconitate hydratase A / 2-methylisocitrate dehydratase: citB. Alternatively: Citrate <=> Isocitrate (R01324, EC 4.2.1.3). Catalysed by aconitate hydratase A / 2-methylisocitrate dehydratase: citB.
(3) Isocitrate => 2-Oxoglutarate. Isocitrate + NADP+ <=> Oxalosuccinate + NADPH + H+ (R01899, EC 1.1.1.42). Catalysed by isocitrate dehydrogenase: icd (str1266). Then: Oxalosuccinate <=> 2-Oxoglutarate + CO2 (R00268, EC 1.1.1.42). Catalysed by isocitrate dehydrogenase: icd. Alternatively: Isocitrate + NADP+ <=> 2-Oxoglutarate + CO2 + NADPH + H+ (R00267, EC 1.1.1.42). Catalysed by isocitrate dehydrogenase: icd.

Cysteine biosynthesis, serine => cysteine (module M00021, complete in this genome)
(1) L-Serine => O-Acetyl-L-serine. L-Serine + Acetyl-CoA <=> O-Acetyl-L-serine + CoA (R00586, EC 2.3.1.30). Catalysed by serine O-acetyltransferase: cysE1 (str0083), cysE2 (str0848).
(2) O-Acetyl-L-serine + Hydrogen sulfide => L-Cysteine. O-Acetyl-L-serine + Hydrogen sulfide <=> L-Cysteine + Acetate (R00897, EC 2.5.1.47). Catalysed by cysteine synthase: cysM1 (str0366), cysM2 (str0846).

Phosphate acetyltransferase-acetate kinase pathway, acetyl-CoA => acetate (module M00579, complete in this genome)
(1) Acetyl-CoA <=> Acetyl phosphate. Acetyl-CoA + Orthophosphate <=> CoA + Acetyl phosphate (R00230, EC 2.3.1.8). Catalysed by phosphate acetyltransferase: pta (str1455).
(2) Acetyl phosphate <=> Acetate. ATP + Acetate <=> ADP + Acetyl phosphate (R00315, EC 2.7.2.1). Catalysed by acetate kinase: ackA (str1857).

Reductive pentose phosphate cycle (Calvin cycle) (module M00165, partly present)
(1) CO2 + D-Ribulose 1,5-bisphosphate => 3-Phospho-D-glycerate. Reaction R00024. No gene is listed for this step.
(2) 3-Phospho-D-glycerate <=> 3-Phospho-D-glyceroyl phosphate. Reaction R01512 (pgk), as in step 7 of module M00001.
(3) 3-Phospho-D-glyceroyl phosphate <=> D-Glyceraldehyde 3-phosphate. Reaction R01061 (gapA1), as in step 6 of module M00001.
(4) D-Glyceraldehyde 3-phosphate <=> Glycerone phosphate. Reaction R01015 (tpi), as in step 5 of module M00001.
(5) D-Glyceraldehyde 3-phosphate + Glycerone phosphate <=> D-Fructose 1,6-bisphosphate. Reaction R01068 (fba), as in step 4 of module M00001.
(6) D-Fructose 1,6-bisphosphate => D-Fructose 6-phosphate. Reaction R00762. No gene is listed for this step.
(7) D-Fructose 6-phosphate + D-Glyceraldehyde 3-phosphate <=> D-Erythrose 4-phosphate + D-Xylulose 5-phosphate (R01067, EC 2.2.1.1). Catalysed by transketolase: tkt (str0312).
(8) D-Erythrose 4-phosphate + Glycerone phosphate => Sedoheptulose 1,7-bisphosphate. Sedoheptulose 1,7-bisphosphate <=> Glycerone phosphate + D-Erythrose 4-phosphate (R01829, EC 4.1.2.13). Catalysed by fructose-bisphosphate aldolase, class II: fba.
(9) From the product of step 7: D-Erythrose 4-phosphate + D-Fructose 6-phosphate <=> Sedoheptulose 7-phosphate + D-Glyceraldehyde 3-phosphate. Reaction R08575. No gene is listed for this step.
(10) From the product of step 8: Sedoheptulose 1,7-bisphosphate => Sedoheptulose 7-phosphate. Reaction R01845. No gene is listed for this step.
(11) Sedoheptulose 7-phosphate + D-Glyceraldehyde 3-phosphate <=> D-Ribose 5-phosphate + D-Xylulose 5-phosphate (R01641, EC 2.2.1.1). Catalysed by transketolase: tkt.
(12) D-Ribose 5-phosphate <=> D-Ribulose 5-phosphate (R01056, EC 5.3.1.6). Catalysed by ribose 5-phosphate isomerase A: rpiA (str1121).
(13) From the product of step 11: D-Xylulose 5-phosphate <=> D-Ribulose 5-phosphate. D-Ribulose 5-phosphate <=> D-Xylulose 5-phosphate (R01529, EC 5.1.3.1). Catalysed by ribulose-phosphate 3-epimerase: rpe (str1797).
(14) D-Ribulose 5-phosphate => D-Ribulose 1,5-bisphosphate. Reaction R01523. No gene is listed for this step.

Further reactions
Acetyl-CoA => Malonyl-CoA. ATP + Acetyl-CoA + HCO3- <=> ADP + Orthophosphate + Malonyl-CoA (R00742, EC 6.4.1.2). Catalysed by acetyl-CoA carboxylase, biotin carboxylase subunit: accC (str0391); acetyl-CoA carboxylase carboxyl transferase subunit alpha: accA (str0393); acetyl-CoA carboxylase carboxyl transferase subunit beta: accD (str0392); acetyl-CoA carboxylase biotin carboxyl carrier protein: accB (str0389).
Phosphoenolpyruvate => Oxaloacetate. Orthophosphate + Oxaloacetate <=> H2O + Phosphoenolpyruvate + CO2 (R00345, EC 4.1.1.31). Catalysed by phosphoenolpyruvate carboxylase: ppc (str0718).
Glycine => L-Serine. 5,10-Methylenetetrahydrofolate + Glycine + H2O <=> Tetrahydrofolate + L-Serine (R00945, EC 2.1.2.1). Catalysed by glycine hydroxymethyltransferase: glyA (str0755).
Glycine => Ammonia. Glycine + Tetrahydrofolate + NAD+ <=> 5,10-Methylenetetrahydrofolate + Ammonia + CO2 + NADH + H+ (R01221, EC 1.4.1.27). Catalysed by dihydrolipoyl dehydrogenase: acoL (str1048).
Formate + Tetrahydrofolate => 10-Formyltetrahydrofolate. Tetrahydrofolate + Formate + ATP <=> ADP + Orthophosphate + 10-Formyltetrahydrofolate (R00943, EC 6.3.4.3). Catalysed by formate--tetrahydrofolate ligase: fhs (str0791).
10-Formyltetrahydrofolate => 5,10-Methenyltetrahydrofolate. 5,10-Methenyltetrahydrofolate + H2O <=> 10-Formyltetrahydrofolate + H+ (R01655, EC 3.5.4.9). Catalysed by methylenetetrahydrofolate dehydrogenase (NADP+) / methenyltetrahydrofolate cyclohydrolase: folD (str0611).
5,10-Methenyltetrahydrofolate => 5,10-Methylenetetrahydrofolate. 5,10-Methylenetetrahydrofolate + NADP+ <=> 5,10-Methenyltetrahydrofolate + NADPH (R01220, EC 1.5.1.5). Catalysed by methylenetetrahydrofolate dehydrogenase (NADP+) / methenyltetrahydrofolate cyclohydrolase: folD.
5,10-Methylenetetrahydrofolate => 5-Methyltetrahydrofolate. 5-Methyltetrahydrofolate + NAD+ <=> 5,10-Methylenetetrahydrofolate + NADH + H+ (R07168, EC 1.5.1.54). Catalysed by methylenetetrahydrofolate reductase (NADH): metF (str0786).
Dihydrolipoylprotein => Lipoylprotein. Dihydrolipoylprotein + NAD+ <=> Lipoylprotein + NADH + H+ (R03815, EC 1.8.1.4). Catalysed by dihydrolipoyl dehydrogenase: acoL.
D-Ribose 5-phosphate <=> 5-Phospho-alpha-D-ribose 1-diphosphate. ATP + D-Ribose 5-phosphate <=> AMP + 5-Phospho-alpha-D-ribose 1-diphosphate (R01049, EC 2.7.6.1). Catalysed by ribose-phosphate pyrophosphokinase: prsA1 (str0023), prsA2 (str1460).
(Z)-But-2-ene-1,2,3-tricarboxylate <=> (2S,3R)-3-Hydroxybutane-1,2,3-tricarboxylate. (2S,3R)-3-Hydroxybutane-1,2,3-tricarboxylate <=> (Z)-But-2-ene-1,2,3-tricarboxylate + H2O (R04425, EC 4.2.1.99). Catalysed by aconitate hydratase A / 2-methylisocitrate dehydratase: citB.
Pyruvate => Acetyl-CoA. Pyruvate + CoA + NAD+ <=> Acetyl-CoA + CO2 + NADH + H+ (R00209, EC 1.2.1.104). Catalysed by pyruvate dehydrogenase E1 component subunit alpha: acoA (str1051); pyruvate dehydrogenase E1 component subunit beta: acoB (str1050); dihydrolipoyl dehydrogenase: acoL; pyruvate dehydrogenase E2 component (dihydrolipoyllysine-residue acetyltransferase): acoC (str1049).
D-Glyceraldehyde 3-phosphate => 3-Phospho-D-glycerate. D-Glyceraldehyde 3-phosphate + NADP+ + H2O <=> 3-Phospho-D-glycerate + NADPH + H+ (R01058, EC 1.2.1.9). Catalysed by glyceraldehyde-3-phosphate dehydrogenase (NADP+): gapN (str1263).
2-Oxoglutarate => Succinyl-CoA. 2-Oxoglutarate + CoA + NAD+ <=> Succinyl-CoA + CO2 + NADH + H+ (R08549, EC 1.2.1.105). Catalysed by dihydrolipoyl dehydrogenase: acoL.
alpha-D-Glucose 6-phosphate <=> beta-D-Fructose 6-phosphate (R02740, EC 5.3.1.9). Catalysed by glucose-6-phosphate isomerase: pgi.
L-Serine => Ammonia + Pyruvate. L-Serine <=> Pyruvate + Ammonia (R00220, EC 4.3.1.17, 4.3.1.19). Catalysed by L-serine dehydratase: sdaB (str1316), sdaA (str1317); threonine dehydratase: ilvA (str0150).

Modules complete in this genome
Serine biosynthesis, glycerate-3P => serine (M00020)
Cysteine biosynthesis, serine => cysteine (M00021)
Citrate cycle, first carbon oxidation, oxaloacetate => 2-oxoglutarate (M00010)
Glycolysis, core module involving three-carbon compounds (M00002)
PRPP biosynthesis, ribose-5P => PRPP (M00005)
Glycolysis (Embden-Meyerhof pathway), glucose => pyruvate (M00001)
Phosphate acetyltransferase-acetate kinase pathway, acetyl-CoA => acetate (M00579)
Pyruvate oxidation, pyruvate => acetyl-CoA (M00307)
